Homologous recombination - Canis lupus dingo (dingo)
KEGG pathway clud03440
Organism: Canis lupus dingo (dingo) (Eukaryotes > Animals > Mammals > Carnivora)
Genes are placed on KEGG's reference pathway by orthology. The organism may not use every step.
Class: Genetic Information Processing > Replication and repair

Interactions and regulation (reference wiring, genes placed by orthology):
ATM phosphorylates BRCA1.
BRCA1 binds BRIP1, BARD1/112657850 [BARD1], RBBP8, PALB2 and ABRAXAS1.
BRCA1 is linked to BRCA2 and SEM1/112669413 [SHFM1] (relation type not given).
RBBP8 binds MRE11.
BRIP1 binds TOPBP1.
BRCA2 binds SEM1/112669413 [SHFM1].
PALB2 binds BRCA2.
RAD50 binds MRE11 and RBBP8.
RAD50 is linked to NBN (relation type not given).
BABAM1 binds BABAM2, BRCC3 and ABRAXAS1.
BABAM1 is linked to UIMC1 (relation type not given).
SYCP3 inhibits BRCA2.

Genes:
PNPT1 (112672463): polyribonucleotide nucleotidyltransferase 1, mitochondrial [K00962; EC 2.7.7.8]
CDK1 (112651419): cyclin-dependent kinase 1 [K02087; EC 2.7.11.22, 2.7.11.23]
CDK2 (112678040): cyclin-dependent kinase 2 isoform X1 [K02206; EC 2.7.11.22]
MCM5 (112668763): DNA replication licensing factor MCM5 [K02209; EC 5.6.2.3]
MCM7 (112646255): DNA replication licensing factor MCM7 isoform X1 [K02210; EC 5.6.2.3]
MCM4 (112678419): DNA replication licensing factor MCM4 [K02212; EC 5.6.2.3]
CHEK1 (112671112): serine/threonine-protein kinase Chk1 isoform X1 [K02216; EC 2.7.11.1]
POLD1 (112645105): DNA polymerase delta catalytic subunit [K02327; EC 2.7.7.7]
POLD2 (112650673): DNA polymerase delta subunit 2 isoform X5 [K02328]
MCM2 (112660487): DNA replication licensing factor MCM2 isoform X1 [K02540; EC 5.6.2.3]
MCM3 (112641737): DNA replication licensing factor MCM3 isoform X1 [K02541; EC 5.6.2.3]
MCM6 (112648756): DNA replication licensing factor MCM6 [K02542; EC 5.6.2.3]
RAD1 (112652653): cell cycle checkpoint protein RAD1 isoform X1 [K02830; EC 3.1.11.2]
SSBP1 (112650876): single-stranded DNA-binding protein, mitochondrial isoform X1 [K03111]
TOP3A (112647261): DNA topoisomerase 3-alpha isoform X1 [K03165; EC 5.6.2.1]
TOP3B (112677033): DNA topoisomerase 3-beta-1 isoform X1 [K03165; EC 5.6.2.1]
POLD3 (112667424): DNA polymerase delta subunit 3 isoform X3 [K03504]
POLD4 (112659390): DNA polymerase delta subunit 4 isoform X2 [K03505]
TP53 (112647438): cellular tumor antigen p53 [K04451]
RAD51 (112676110): DNA repair protein RAD51 homolog 1 [K04482]
ATM (112671393): serine-protein kinase ATM isoform X1 [K04728; EC 2.7.11.1]
ATR (112660963): serine/threonine-protein kinase ATR isoform X1 [K06640; EC 2.7.11.1]
CHEK2 (112676766): LOW QUALITY PROTEIN: serine/threonine-protein kinase Chk2 [K06641; EC 2.7.11.1]
RAD17 (112659851): cell cycle checkpoint protein RAD17 isoform X1 [K06662]
RPA1 (112677564): replication protein A 70 kDa DNA-binding subunit [K07466]
MLH1 (112668776): DNA mismatch repair protein Mlh1 isoform X1 [K08734]
MSH6 (112671864): DNA mismatch repair protein Msh6 isoform X1 [K08737]
BRCA2 (112669432): breast cancer type 2 susceptibility protein isoform X1 [K08775]
MUS81 (112659512): crossover junction endonuclease MUS81 isoform X2 [K08991; EC 3.1.22.-]
SLX4 (112640450): structure-specific endonuclease subunit SLX4 isoform X1 [K10484]
112642084: ubiquitin-conjugating enzyme E2 N-like [K10580; EC 2.3.2.23]
112644271: ubiquitin-conjugating enzyme E2 N [K10580; EC 2.3.2.23]
112650709: ubiquitin-conjugating enzyme E2 N-like [K10580; EC 2.3.2.23]
112651867: ubiquitin-conjugating enzyme E2 N-like [K10580; EC 2.3.2.23]
UBE2N (112654351): ubiquitin-conjugating enzyme E2 N [K10580; EC 2.3.2.23]
112655336: ubiquitin-conjugating enzyme E2 N-like [K10580; EC 2.3.2.23]
112661176: ubiquitin-conjugating enzyme E2 N-like [K10580; EC 2.3.2.23]
112668766: ubiquitin-conjugating enzyme E2 N-like [K10580; EC 2.3.2.23]
112669092: ubiquitin-conjugating enzyme E2 N-like [K10580; EC 2.3.2.23]
112670101: ubiquitin-conjugating enzyme E2 N-like [K10580; EC 2.3.2.23]
112674795: ubiquitin-conjugating enzyme E2 N-like [K10580; EC 2.3.2.23]
HERC2 (112653536): E3 ubiquitin-protein ligase HERC2 isoform X1 [K10595; EC 2.3.2.26]
BRCA1 (112655359): breast cancer type 1 susceptibility protein isoform X1 [K10605; EC 2.3.2.27]
RAD18 (112662297): E3 ubiquitin-protein ligase RAD18 isoform X1 [K10627; EC 2.3.2.27]
RNF8 (112641517): E3 ubiquitin-protein ligase RNF8 isoform X2 [K10667; EC 2.3.2.27]
BARD1 (112656344): BRCA1-associated RING domain protein 1 isoform X1 [K10683]
112657850: LOW QUALITY PROTEIN: BRCA1-associated RING domain protein 1-like [K10683]
112649217: ubiquitin-conjugating enzyme E2 variant 1-like [K10704]
112655355: LOW QUALITY PROTEIN: ubiquitin-conjugating enzyme E2 variant 2-like [K10704]
112665539: ubiquitin-conjugating enzyme E2 variant 2-like [K10704]
UBE2V1 (112674109): ubiquitin-conjugating enzyme E2 variant 1 isoform X2 [K10704]
UBE2V2 (112678420): ubiquitin-conjugating enzyme E2 variant 2 isoform X4 [K10704]
TOPBP1 (112661003): DNA topoisomerase 2-binding protein 1 isoform X1 [K10728]
RECQL4 (112662077): ATP-dependent DNA helicase Q4 isoform X1 [K10730; EC 5.6.2.4]
RPA2 (112660020): replication protein A 32 kDa subunit [K10739]
112659604: replication protein A 14 kDa subunit-like [K10740]
RPA3 (112674858): replication protein A 14 kDa subunit [K10740]
DNA2 (112651517): DNA replication ATP-dependent helicase/nuclease DNA2 isoform X1 [K10742; EC 5.6.2.3, 3.1.-.-]
EXO1 (112648726): exonuclease 1 isoform X1 [K10746; EC 3.1.-.-]
LIG1 (112645220): DNA ligase 1 isoform X3 [K10747; EC 6.5.1.1, 6.5.1.6, 6.5.1.7]
MRE11 (112641999): double-strand break repair protein MRE11 isoform X1 [K10865]
RAD50 (112650466): DNA repair protein RAD50 isoform X1 [K10866; EC 3.6.-.-]
NBN (112650694): nibrin isoform X1 [K10867]
RAD51B (112656942): DNA repair protein RAD51 homolog 2 isoform X5 [K10869]
RAD51C (112655588): DNA repair protein RAD51 homolog 3 isoform X1 [K10870]
RAD51D (112654970): DNA repair protein RAD51 homolog 4 isoform X1 [K10871]
RAD52 (112669001): DNA repair protein RAD52 homolog isoform X2 [K10873]
RAD54L (112642555): DNA repair and recombination protein RAD54-like isoform X1 [K10875; EC 5.6.2.-]
RAD54B (112650700): DNA repair and recombination protein RAD54B isoform X1 [K10877; EC 5.6.2.-]
XRCC2 (112663313): DNA repair protein XRCC2 [K10879]
XRCC3 (112657134): DNA repair protein XRCC3 [K10880]
112669413: 26S proteasome complex subunit SEM1 [K10881]
SEM1 (112674881): 26S proteasome complex subunit SEM1 [K10881]
EME1 (112654980): crossover junction endonuclease EME1 isoform X1 [K10882; EC 3.1.22.-]
FANCM (112657593): Fanconi anemia group M protein [K10896]
PALB2 (112640232): partner and localizer of BRCA2 isoform X1 [K10897]
WRN (112643523): Werner syndrome ATP-dependent helicase isoform X1 [K10900; EC 5.6.2.4]
BLM (112653325): Bloom syndrome protein isoform X1 [K10901; EC 5.6.2.4]
RECQL5 (112672805): ATP-dependent DNA helicase Q5 isoform X1 [K10902; EC 5.6.2.4]
HUS1 (112642444): checkpoint protein HUS1 isoform X1 [K10903]
ATRIP (112665744): ATR-interacting protein isoform X1 [K10905]
RMI1 (112644641): recQ-mediated genome instability protein 1 isoform X2 [K10990]
RAD9A (112659368): cell cycle checkpoint control protein RAD9A isoform X1 [K10994; EC 3.1.11.2]
RTEL1 (112674272): regulator of telomere elongation helicase 1 isoform X8 [K11136; EC 5.6.2.3]
112644738: histone H2A.Z isoform X1 [K11251]
112650295: core histone macro-H2A.1 isoform X1 [K11251]
112650910: histone H2A.V isoform X1 [K11251]
112651244: core histone macro-H2A.2 [K11251]
112655080: histone H2A-Bbd type 1 [K11251]
112655879: histone H2A-Bbd type 1-like [K11251]
112656772: histone H2A type 1 [K11251]
112656773: histone H2A type 1-E [K11251]
112656781: histone H2A type 1-E [K11251]
112657011: histone H2A type 1-H [K11251]
112660121: histone H2A.Z-like [K11251]
112664032: histone H2A type 2-A [K11251]
112664033: histone H2A type 2-A [K11251]
112664034: histone H2A type 2-B [K11251]
112664035: histone H2A type 2-C [K11251]
112665318: histone H2A type 3 [K11251]
112665431: histone H2A.J [K11251]
112671218: histone H2AX [K11251]
112674383: histone H2A type 1-E [K11251]
112674385: histone H2A type 1 [K11251]
112674386: histone H2A type 1-B [K11251]
112674388: histone H2A type 1-E-like [K11251]
112674389: histone H2A type 1-H [K11251]
112674396: histone H2A type 1-E-like [K11251]
112674399: histone H2A type 1-H [K11251]
112674458: histone H2A type 1-E [K11251]
118353424: histone H2A type 1-H-like [K11251]
125754361: histone H2A type 1-E [K11251]
PDS5A (112654091): sister chromatid cohesion protein PDS5 homolog A isoform X2 [K11267]
PDS5B (112669428): sister chromatid cohesion protein PDS5 homolog B isoform X5 [K11267]
H1-6 (112656737): histone H1t [K11275]
H1-4 (112656744): histone H1.4 [K11275]
H1-1 (112656754): histone H1.1 [K11275]
112656758: histone H1.2 [K11275]
112660663: histone H1.10 [K11275]
112668305: histone H1.0 [K11275]
H1-5 (112674372): histone H1.5 [K11275]
112674455: histone H1.3 [K11275]
125754359: histone H1.4-like [K11275]
BRCC3 (112668334): lys-63-specific deubiquitinase BRCC36 isoform X6 [K11864; EC 3.4.19.-]
BABAM2 (112664602): BRISC and BRCA1-A complex member 2 isoform X4 [K12173]
SLX1A (112640044): structure-specific endonuclease subunit SLX1 isoform X1 [K15078; EC 3.6.1.-]
PIF1 (112675762): ATP-dependent DNA helicase PIF1 [K15255; EC 5.6.2.3]
GEN1 (112664785): flap endonuclease GEN homolog 1 isoform X1 [K15338; EC 3.1.-.-]
BRIP1 (112655507): Fanconi anemia group J protein isoform X1 [K15362; EC 5.6.2.3]
RMI2 (112640369): recQ-mediated genome instability protein 2 [K15365]
PIAS4 (112666292): E3 SUMO-protein ligase PIAS4 isoform X2 [K16065; EC 2.3.2.27]
SYCP3 (112654531): synaptonemal complex protein 3 isoform X1 [K19528]
RBBP8 (112647965): DNA endonuclease RBBP8 isoform X1 [K20773; EC 3.1.-.-]
ABRAXAS1 (112646119): BRCA1-A complex subunit Abraxas 1 isoform X1 [K20774]
UIMC1 (112651891): BRCA1-A complex subunit RAP80 isoform X1 [K20775]
BABAM1 (112666704): BRISC and BRCA1-A complex member 1 [K20776]
RNF168 (112676621): E3 ubiquitin-protein ligase RNF168 [K20779; EC 2.3.2.31]
MDC1 (112641254): LOW QUALITY PROTEIN: mediator of DNA damage checkpoint protein 1 [K20780]
TP53BP1 (112676035): tumor suppressor p53-binding protein 1 [K20915]
NSMCE2 (112662472): E3 SUMO-protein ligase NSE2 isoform X8 [K22756; EC 2.3.2.-]
FIGNL1 (112661391): fidgetin-like protein 1 [K22766; EC 5.6.2.-]
SMC5 (112644736): structural maintenance of chromosomes protein 5 isoform X1 [K22803]
SMC6 (112664784): structural maintenance of chromosomes protein 6 [K22804]
SPIDR (112659533): DNA repair-scaffolding protein isoform X1 [K22806]
NSMCE1 (112640009): non-structural maintenance of chromosomes element 1 homolog [K22817; EC 2.3.2.27]
NSMCE4A (112672435): non-structural maintenance of chromosomes element 4 homolog A [K22825]
ZSWIM7 (112647298): zinc finger SWIM domain-containing protein 7 [K25770]
SWSAP1 (112666541): ATPase SWSAP1 [K25771]
SLF1 (112653228): SMC5-SMC6 complex localization factor protein 1 isoform X1 [K26126]
SLF2 (112672205): SMC5-SMC6 complex localization factor protein 2 isoform X1 [K26127]
